BPE_RA4 (Devlin-Moyer/macaw): Taurine and hypotaurine metabolism
Organism: an organism or community that the file does not name
6 reactions and 10 genes.

reaction | equation | compartment | EC | gene rule | PMID
acetyl-CoA:phosphate acetyltransferase | Orthophosphate + Acetyl-CoA <-> CoA + Acetyl phosphate | system | 2.3.1.8 | BP1004 | -
ATP:acetate phosphotransferase | ATP + Acetate <-> ADP + Acetyl phosphate | system | 2.7.2.1, 2.7.2.15 | BP1003 | -
taurine:2-oxoglutarate aminotransferase | 2-Oxoglutarate + Taurine -> L-Glutamate + Sulfoacetaldehyde | system | 2.6.1.55 | BP2218 | -
taurine:pyruvate aminotransferase | Pyruvate + Taurine <-> L-Alanine + Sulfoacetaldehyde | system | 2.6.1.77 | BP0721 or BP2218 | -
(5-L-glutamyl)-peptide:taurine 5-glutamyltransferase | Taurine + (5-L-Glutamyl)-peptide -> Peptide + 5-L-Glutamyl-taurine | system | 2.3.2.2 | BP0252 or BP2693 or BP3052 or BP3107 | -
Taurine, 2-oxoglutarate:O2 oxidoreductase (sulfite-forming) | Oxygen + 2-Oxoglutarate + Taurine <-> CO2 + Succinate + Sulfite + Aminoacetaldehyde | system | 1.14.11.17 | BP3856 or BP3455 | -